One subsystem of phaeogem Phytophthora infestans, a genome-scale metabolic model of Phytophthora infestans: 4 reactions and 17 genes.

- 2 NADP+ + CoA + (R)-mevalonate <=> 2 H+ + 2 NADPH + (S)-3-hydroxy-3-methylglutaryl-CoA in the cytosol. (R)-Mevalonate:NADP+ oxidoreductase (CoA acylating), encoded by PITG_16807T0.
- H2O + acetyl-CoA + acetoacetyl-CoA <=> H+ + CoA + (S)-3-hydroxy-3-methylglutaryl-CoA in the cytosol. (S)-3-Hydroxy-3-methylglutaryl-CoA acetoacetyl-CoA-lyase, encoded by (PITG_12495T0 and PITG_21214T0) or (PITG_06952T0) or (PITG_02495T0) or (PITG_16807T0).
- 2 acetyl-CoA <=> acetoacetyl-CoA + CoA in the cytosol. Acetyl-CoA:acetyl-CoA C-acetyltransferase, encoded by (PITG_01208T0) or (PITG_19126T0) or (PITG_06693T0) or (PITG_07197T0) or (PITG_07953T0) or (PITG_06241T0) or (PITG_01783T0) or (PITG_06674T0) or (PITG_15409T0) or (PITG_16807T0).
- 3-methylbut-3-en-1-yl diphosphate <=> prenyl diphosphate in the cytosol. Isopentenyl-diphosphate delta3-delta2-isomerase, encoded by (PITG_16665T0) or (PITG_07637T0 and PITG_14668T0).

Subsystem: mevalonate pathway III (archaea)